Pathway: Carbon metabolism - Cyprinus carpio (common carp)
KEGG pathway ccar01200
Organism: Cyprinus carpio (common carp) (Eukaryotes > Animals > Fishes > Cypriniformes)
The steps and any description are KEGG's general ones. This genome's genes are matched to them by orthology.
Class: Pathway map

Carbon metabolism is the most basic aspect of life. This map presents an overall view of central carbon metabolism, where the number of carbons is shown for each compound denoted by a circle, excluding a cofactor (CoA, CoM, THF, or THMPT) that is replaced by an asterisk. The map contains carbon utilization pathways of glycolysis (map00010), pentose phosphate pathway (map00030), and citrate cycle (map00020), and six known carbon fixation pathways (map00710 and map00720) as well as some pathways of methane metabolism (map00680). The six carbon fixation pathways are: (1) reductive pentose phosphate cycle (Calvin cycle) in plants and cyanobacteria that perform oxygenic photosynthesis, (2) reductive citrate cycle in photosynthetic green sulfur bacteria and some chemolithoautotrophs, (3) 3-hydroxypropionate bi-cycle in photosynthetic green nonsulfur bacteria, two variants of 4-hydroxybutyrate pathways in Crenarchaeota called (4) hydroxypropionate-hydroxybutyrate cycle and (5) dicarboxylate-hydroxybutyrate cycle, and (6) reductive acetyl-CoA pathway in methanogenic bacteria.

Pentose phosphate pathway (Pentose phosphate cycle) (module M00004, complete in this genome):
1. beta-D-Glucose 6-phosphate => D-Glucono-1,5-lactone 6-phosphate. beta-D-Glucose 6-phosphate + NADP+ <=> D-Glucono-1,5-lactone 6-phosphate + NADPH + H+ (R02736, EC 1.1.1.363, 1.1.1.49). Catalysed by glucose-6-phosphate 1-dehydrogenase: 109092714, g6pd (109092716); hexose-6-phosphate dehydrogenase: 109058644, 109090282. Alternatively: beta-D-Glucose 6-phosphate + NAD+ <=> D-Glucono-1,5-lactone 6-phosphate + NADH + H+ (R10907, EC 1.1.1.363). Catalysed by glucose-6-phosphate 1-dehydrogenase: 109092714, g6pd.
2. D-Glucono-1,5-lactone 6-phosphate => 6-Phospho-D-gluconate. D-Glucono-1,5-lactone 6-phosphate + H2O <=> 6-Phospho-D-gluconate (R02035, EC 3.1.1.31). Catalysed by 6-phosphogluconolactonase: 109063312, pgls (109113833); hexose-6-phosphate dehydrogenase: 109058644, 109090282.
3. 6-Phospho-D-gluconate => D-Ribulose 5-phosphate. 6-Phospho-D-gluconate + NADP+ <=> D-Ribulose 5-phosphate + CO2 + NADPH + H+ (R01528, EC 1.1.1.44). Catalysed by 6-phosphogluconate dehydrogenase: pgd (109060966), 109113850. Alternatively: 6-Phospho-D-gluconate + NAD+ <=> D-Ribulose 5-phosphate + CO2 + NADH + H+ (R10221, EC 1.1.1.343). Catalysed by 6-phosphogluconate dehydrogenase: pgd, 109113850.
4. D-Ribulose 5-phosphate <=> D-Xylulose 5-phosphate (R01529, EC 5.1.3.1). Catalysed by ribulose-phosphate 3-epimerase: 109094766, 122138488.
5. From the product of step 3: D-Ribulose 5-phosphate <=> D-Ribose 5-phosphate. D-Ribose 5-phosphate <=> D-Ribulose 5-phosphate (R01056, EC 5.3.1.6). Catalysed by ribose 5-phosphate isomerase A: 109045295, 109045574.
6. D-Ribose 5-phosphate + D-Xylulose 5-phosphate <=> Sedoheptulose 7-phosphate + D-Glyceraldehyde 3-phosphate. Sedoheptulose 7-phosphate + D-Glyceraldehyde 3-phosphate <=> D-Ribose 5-phosphate + D-Xylulose 5-phosphate (R01641, EC 2.2.1.1). Catalysed by transketolase: tktb (109064192), tkta (109066099), 109085462, 122135082.
7. Sedoheptulose 7-phosphate + D-Glyceraldehyde 3-phosphate <=> D-Erythrose 4-phosphate + D-Fructose 6-phosphate (R08575, EC 2.2.1.2). Catalysed by transaldolase: taldo1 (109068899).
8. D-Erythrose 4-phosphate + D-Xylulose 5-phosphate <=> D-Fructose 6-phosphate + D-Glyceraldehyde 3-phosphate. D-Fructose 6-phosphate + D-Glyceraldehyde 3-phosphate <=> D-Erythrose 4-phosphate + D-Xylulose 5-phosphate (R01067, EC 2.2.1.1). Catalysed by transketolase: tktb, tkta, 109085462, 122135082.
9. D-Fructose 6-phosphate <=> alpha-D-Glucose 6-phosphate. alpha-D-Glucose 6-phosphate <=> D-Fructose 6-phosphate (R13199, EC 5.3.1.9). Catalysed by glucose-6-phosphate isomerase: gpib (109072508), 109101932, 109101937.
10. alpha-D-Glucose 6-phosphate <=> beta-D-Glucose 6-phosphate (R02739, EC 5.3.1.9). Catalysed by glucose-6-phosphate isomerase: gpib, 109101932, 109101937.

Glycolysis (Embden-Meyerhof pathway), glucose => pyruvate (module M00001, complete in this genome):
1. alpha-D-Glucose => alpha-D-Glucose 6-phosphate. ATP + alpha-D-Glucose <=> ADP + alpha-D-Glucose 6-phosphate (R01786, EC 2.7.1.1, 2.7.1.2). Catalysed by hexokinase: 109075845, 109082150, 109082154, 109082155, 109082157, 109082177, hk2 (109107149); glucokinase: gck (109100786), 109100787. Alternatively: alpha-D-Glucose + ADP <=> alpha-D-Glucose 6-phosphate + AMP (R09085, EC 2.7.1.147). Catalysed by ADP-dependent glucokinase: 109050350, adpgk (109078646), 109085417, 109106857, adpgk2 (109108053).
2. alpha-D-Glucose 6-phosphate <=> D-Fructose 6-phosphate. Reaction R13199 (gpib, 109101932, 109101937), as in step 9 of module M00004.
3. D-Fructose 6-phosphate => D-Fructose 1,6-bisphosphate. ATP + D-Fructose 6-phosphate <=> ADP + D-Fructose 1,6-bisphosphate (R00756, EC 2.7.1.11). Catalysed by 6-phosphofructokinase 1: 109049599, pfkla (109052574), 109057472, pfkmb (109063465), 109073697, pfkma (109075368), 109077541, 109080828, 109091056, 109093733, 109108160.
4. D-Fructose 1,6-bisphosphate <=> Glycerone phosphate + D-Glyceraldehyde 3-phosphate (R01068, EC 4.1.2.13). Catalysed by fructose-bisphosphate aldolase, class I: 109073536, aldob (109093770), 109097019, rskrb (109098887), 109103749, 109105028, 109108793, 122133997, aldoca (122134034), 122139046, 122141194.
5. Glycerone phosphate <=> D-Glyceraldehyde 3-phosphate. D-Glyceraldehyde 3-phosphate <=> Glycerone phosphate (R01015, EC 5.3.1.1). Catalysed by triosephosphate isomerase (TIM): 109048699, 109059112, 109104501, 109112142.
6. D-Glyceraldehyde 3-phosphate <=> 3-Phospho-D-glyceroyl phosphate. D-Glyceraldehyde 3-phosphate + Orthophosphate + NAD+ <=> 3-Phospho-D-glyceroyl phosphate + NADH + H+ (R01061, EC 1.2.1.12). Catalysed by glyceraldehyde 3-phosphate dehydrogenase (phosphorylating): 109106396, gapdh (109106399).
7. 3-Phospho-D-glyceroyl phosphate <=> 3-Phospho-D-glycerate. ATP + 3-Phospho-D-glycerate <=> ADP + 3-Phospho-D-glyceroyl phosphate (R01512, EC 2.7.2.3). Catalysed by phosphoglycerate kinase: 109086677, 109086678.
8. 3-Phospho-D-glycerate <=> 2-Phospho-D-glycerate. 2-Phospho-D-glycerate <=> 3-Phospho-D-glycerate (R01518, EC 5.4.2.11). Catalysed by 2,3-bisphosphoglycerate-dependent phosphoglycerate mutase: 109058875, 109069455, pgam1a (109088346), 122135989, 122146120, 122149288.
9. 2-Phospho-D-glycerate <=> Phosphoenolpyruvate. 2-Phospho-D-glycerate <=> Phosphoenolpyruvate + H2O (R00658, EC 4.2.1.11). Catalysed by enolase 1/2/3: eno1a (109047590), 109054444, 109059115, 109086910, eno1b (109091474), 109099225, eno3 (109099987), 109112071, 122144012; enolase 4: eno4 (109112598).
10. Phosphoenolpyruvate => Pyruvate. ATP + Pyruvate <=> ADP + Phosphoenolpyruvate (R00200, EC 2.7.1.40). Catalysed by pyruvate kinase: pkmb (109051250), 109051252, 109063739, pkma (109099223), 109106294.

Citrate cycle (TCA cycle, Krebs cycle) (module M00009, complete in this genome):
1. Acetyl-CoA + Oxaloacetate <=> Citrate. Citrate + CoA <=> Acetyl-CoA + H2O + Oxaloacetate (R00351, EC 2.3.3.1). Catalysed by citrate synthase: 109048128, cs (109048132).
2. Citrate => Isocitrate. Citrate <=> cis-Aconitate + H2O (R01325, EC 4.2.1.3). Catalysed by aconitate hydratase: aco2 (109048926), aco1 (109091325), 122133908. Then: Isocitrate <=> cis-Aconitate + H2O (R01900, EC 4.2.1.3). Catalysed by aconitate hydratase: aco2, aco1, 122133908. Alternatively: Citrate <=> Isocitrate (R01324, EC 4.2.1.3). Catalysed by aconitate hydratase: aco2, aco1, 122133908.
3. Isocitrate => 2-Oxoglutarate. Isocitrate + NADP+ <=> Oxalosuccinate + NADPH + H+ (R01899, EC 1.1.1.42). Catalysed by isocitrate dehydrogenase: idh1 (109048235), idh2 (109063929), 109066157, 109067623. Then: Oxalosuccinate <=> 2-Oxoglutarate + CO2 (R00268, EC 1.1.1.42). Catalysed by isocitrate dehydrogenase: idh1, idh2, 109066157, 109067623. Alternatively: Isocitrate + NADP+ <=> 2-Oxoglutarate + CO2 + NADPH + H+ (R00267, EC 1.1.1.42). Catalysed by isocitrate dehydrogenase: idh1, idh2, 109066157, 109067623. Alternatively: Isocitrate + NAD+ <=> 2-Oxoglutarate + CO2 + NADH + H+ (R00709, EC 1.1.1.41). Catalysed by isocitrate dehydrogenase (NAD+): 109046286, idh3b (109081442), idh3g (109083286), 109088165, 109104289, idh3a (122135609), 122142522.
4. 2-Oxoglutarate + Enzyme N6-(lipoyl)lysine => [Dihydrolipoyllysine-residue succinyltransferase] S-succinyldihydrolipoyllysine. 2-Oxoglutarate + Thiamin diphosphate <=> 3-Carboxy-1-hydroxypropyl-ThPP + CO2 (R00621, EC 1.2.4.2). Catalysed by 2-oxoglutarate dehydrogenase E1 component: ogdhb (109058983), ogdhl (109083328), 109097361, 109107205, 109107634. Then: 3-Carboxy-1-hydroxypropyl-ThPP + Enzyme N6-(lipoyl)lysine <=> [Dihydrolipoyllysine-residue succinyltransferase] S-succinyldihydrolipoyllysine + Thiamin diphosphate (R03316, EC 1.2.4.2). Catalysed by 2-oxoglutarate dehydrogenase E1 component: ogdhb, ogdhl, 109097361, 109107205, 109107634. Alternatively: 2-Oxoglutarate + Enzyme N6-(lipoyl)lysine <=> [Dihydrolipoyllysine-residue succinyltransferase] S-succinyldihydrolipoyllysine + CO2 (R01700, EC 1.2.4.2). Catalysed by 2-oxoglutarate dehydrogenase E1 component: ogdhb, ogdhl, 109097361, 109107205, 109107634.
5. [Dihydrolipoyllysine-residue succinyltransferase] S-succinyldihydrolipoyllysine => Succinyl-CoA + Enzyme N6-(dihydrolipoyl)lysine. Succinyl-CoA + Enzyme N6-(dihydrolipoyl)lysine <=> CoA + [Dihydrolipoyllysine-residue succinyltransferase] S-succinyldihydrolipoyllysine (R02570, EC 2.3.1.61). Catalysed by 2-oxoglutarate dehydrogenase E2 component (dihydrolipoamide succinyltransferase): dlst (109077988), 122140210.
6. Enzyme N6-(dihydrolipoyl)lysine => Enzyme N6-(lipoyl)lysine. Enzyme N6-(dihydrolipoyl)lysine + NAD+ <=> Enzyme N6-(lipoyl)lysine + NADH + H+ (R07618, EC 1.8.1.4). Catalysed by dihydrolipoyl dehydrogenase: 109068193, dldh (109079692).
7. Succinyl-CoA <=> Succinate. GTP + Succinate + CoA <=> GDP + Orthophosphate + Succinyl-CoA (R00432, EC 6.2.1.4). Catalysed by succinyl-CoA synthetase alpha subunit: 109101079, 122145602; succinyl-CoA synthetase beta subunit: 109049870, 109055013, 109089007, 109092071, 122145268. Alternatively: ITP + Succinate + CoA <=> IDP + Orthophosphate + Succinyl-CoA (R00727, EC 6.2.1.4). Catalysed by succinyl-CoA synthetase alpha subunit: 109101079, 122145602; succinyl-CoA synthetase beta subunit: 109049870, 109055013, 109089007, 109092071, 122145268.
8. Succinate <=> Fumarate. Quinone + Succinate <=> Hydroquinone + Fumarate (R02164, EC 1.3.5.1). Catalysed by succinate dehydrogenase (ubiquinone) flavoprotein subunit: 109111237, 122148785; succinate dehydrogenase (ubiquinone) iron-sulfur subunit: 109098216, 109101480, 122135089; succinate dehydrogenase (ubiquinone) cytochrome b560 subunit: 109074263, sdhc (109111213); succinate dehydrogenase (ubiquinone) membrane anchor subunit: 109058506, sdhdb (109103191).
9. Fumarate <=> (S)-Malate. (S)-Malate <=> Fumarate + H2O (R01082, EC 4.2.1.2). Catalysed by fumarate hydratase, class II: fh (109056259).
10. (S)-Malate <=> Oxaloacetate. (S)-Malate + NAD+ <=> Oxaloacetate + NADH + H+ (R00342, EC 1.1.1.37). Catalysed by malate dehydrogenase: mdh1aa (109106374), mdh1ab (109108013), 109108490; malate dehydrogenase: mdh2 (109088175), 109088184, 122134115.

Glycine cleavage system (module M00621, complete in this genome):
1. Glycine + Lipoylprotein <=> [Protein]-S8-aminomethyldihydrolipoyllysine + CO2 (R03425, EC 1.4.4.2). Catalysed by glycine cleavage system P protein (glycine dehydrogenase): 109062881, gldc (109110447).
2. [Protein]-S8-aminomethyldihydrolipoyllysine + Tetrahydrofolate <=> Dihydrolipoylprotein + 5,10-Methylenetetrahydrofolate + Ammonia (R04125, EC 2.1.2.10). Catalysed by glycine cleavage system T protein (aminomethyltransferase): 109094921, 109110595.
3. Dihydrolipoylprotein => Lipoylprotein. Dihydrolipoylprotein + NAD+ <=> Lipoylprotein + NADH + H+ (R03815, EC 1.8.1.4). Catalysed by dihydrolipoyl dehydrogenase: 109068193, dldh.
4. From the substrate of step 2: Glycine + Tetrahydrofolate => Ammonia + 5,10-Methylenetetrahydrofolate. Glycine + Tetrahydrofolate + NAD+ <=> 5,10-Methylenetetrahydrofolate + Ammonia + CO2 + NADH + H+ (R01221, EC 1.4.1.27). Catalysed by glycine cleavage system P protein (glycine dehydrogenase): 109062881, gldc; dihydrolipoyl dehydrogenase: 109068193, dldh; glycine cleavage system T protein (aminomethyltransferase): 109094921, 109110595; glycine cleavage system H protein: 109088742, 109097556, gcshb (109109261), 122148610.

Serine biosynthesis, glycerate-3P => serine (module M00020, complete in this genome):
1. 3-Phospho-D-glycerate => 3-Phosphonooxypyruvate. 3-Phospho-D-glycerate + NAD+ <=> 3-Phosphonooxypyruvate + NADH + H+ (R01513, EC 1.1.1.95). Catalysed by D-3-phosphoglycerate dehydrogenase / 2-oxoglutarate reductase: phgdh (109082255), 122146163.
2. 3-Phosphonooxypyruvate => O-Phospho-L-serine. O-Phospho-L-serine + 2-Oxoglutarate <=> 3-Phosphonooxypyruvate + L-Glutamate (R04173, EC 2.6.1.52). Catalysed by phosphoserine aminotransferase: 109089869, psat1 (122137517).
3. O-Phospho-L-serine => L-Serine. O-Phospho-L-serine + H2O <=> L-Serine + Orthophosphate (R00582, EC 3.1.3.3). Catalysed by phosphoserine phosphatase: psph (109067282).

Propanoyl-CoA metabolism, propanoyl-CoA => succinyl-CoA (module M00741, complete in this genome):
1. Propanoyl-CoA => (S)-Methylmalonyl-CoA. ATP + Propanoyl-CoA + HCO3- <=> ADP + Orthophosphate + (S)-Methylmalonyl-CoA (R01859, EC 6.4.1.3). Catalysed by propionyl-CoA carboxylase alpha subunit: pcca (109055852), pcca (109069271); propionyl-CoA carboxylase beta subunit: pccb (109048311), 122148131.
2. (S)-Methylmalonyl-CoA => (R)-Methylmalonyl-CoA. (R)-Methylmalonyl-CoA <=> (S)-Methylmalonyl-CoA (R02765, EC 5.1.99.1). Catalysed by methylmalonyl-CoA/ethylmalonyl-CoA epimerase: mcee (122137961).
3. (R)-Methylmalonyl-CoA <=> Succinyl-CoA (R00833, EC 5.4.99.2). Catalysed by methylmalonyl-CoA mutase: 109069410, mmut (109069411).

Reductive pentose phosphate cycle (Calvin cycle) (module M00165, partly present):
1. CO2 + D-Ribulose 1,5-bisphosphate => 3-Phospho-D-glycerate. Reaction R00024. No gene is listed for this step.
2. 3-Phospho-D-glycerate <=> 3-Phospho-D-glyceroyl phosphate. Reaction R01512 (109086677, 109086678), as in step 7 of module M00001.
3. 3-Phospho-D-glyceroyl phosphate <=> D-Glyceraldehyde 3-phosphate. Reaction R01061 (109106396, gapdh), as in step 6 of module M00001.
4. D-Glyceraldehyde 3-phosphate <=> Glycerone phosphate. Reaction R01015 (109048699, 109059112, 109104501, 109112142), as in step 5 of module M00001.
5. D-Glyceraldehyde 3-phosphate + Glycerone phosphate <=> D-Fructose 1,6-bisphosphate. Reaction R01068 (109073536, aldob, 109097019, rskrb, 109103749, 109105028, 109108793, 122133997, aldoca, 122139046, 122141194), as in step 4 of module M00001.
6. D-Fructose 1,6-bisphosphate => D-Fructose 6-phosphate. D-Fructose 1,6-bisphosphate + H2O <=> D-Fructose 6-phosphate + Orthophosphate (R00762, EC 3.1.3.11). Catalysed by fructose-1,6-bisphosphatase I: 109056553, 109056567, fbp1a (109083056), fbp2 (109083057), 109084635.
7. D-Fructose 6-phosphate + D-Glyceraldehyde 3-phosphate <=> D-Erythrose 4-phosphate + D-Xylulose 5-phosphate. Reaction R01067 (tktb, tkta, 109085462, 122135082), as in step 8 of module M00004.
8. D-Erythrose 4-phosphate + Glycerone phosphate => Sedoheptulose 1,7-bisphosphate. Sedoheptulose 1,7-bisphosphate <=> Glycerone phosphate + D-Erythrose 4-phosphate (R01829, EC 4.1.2.13). Catalysed by fructose-bisphosphate aldolase, class I: 109073536, aldob, 109097019, rskrb, 109103749, 109105028, 109108793, 122133997, aldoca, 122139046, 122141194.
9. From the product of step 7: D-Erythrose 4-phosphate + D-Fructose 6-phosphate <=> Sedoheptulose 7-phosphate + D-Glyceraldehyde 3-phosphate. Reaction R08575 (taldo1), as in step 7 of module M00004.
10. From the product of step 8: Sedoheptulose 1,7-bisphosphate => Sedoheptulose 7-phosphate. Reaction R01845. No gene is listed for this step.
11. Sedoheptulose 7-phosphate + D-Glyceraldehyde 3-phosphate <=> D-Ribose 5-phosphate + D-Xylulose 5-phosphate. Reaction R01641 (tktb, tkta, 109085462, 122135082), as in step 6 of module M00004.
12. D-Ribose 5-phosphate <=> D-Ribulose 5-phosphate. Reaction R01056 (109045295, 109045574), as in step 5 of module M00004.
13. From the product of step 11: D-Xylulose 5-phosphate <=> D-Ribulose 5-phosphate. Reaction R01529 (109094766, 122138488), as in step 4 of module M00004.
14. D-Ribulose 5-phosphate => D-Ribulose 1,5-bisphosphate. Reaction R01523. No gene is listed for this step.

Photorespiration (module M00532, partly present):
1. D-Ribulose 1,5-bisphosphate => 2-Phosphoglycolate + 3-Phospho-D-glycerate. Reaction R03140. No gene is listed for this step.
2. 2-Phosphoglycolate => Glycolate. 2-Phosphoglycolate + H2O <=> Glycolate + Orthophosphate (R01334, EC 3.1.3.18). Catalysed by phosphoglycolate phosphatase: 122139206, 122146987.
3. Glycolate + Oxygen <=> Glyoxylate + Hydrogen peroxide (R00475, EC 1.1.3.15). Catalysed by (S)-2-hydroxy-acid oxidase: hao1 (109052553), hao2 (122138499), 122146102.
4. Hydrogen peroxide => Oxygen. 2 Hydrogen peroxide <=> Oxygen + 2 H2O (R00009, EC 1.11.1.6). Catalysed by catalase: 109050889, 109050890.
5. From the product of step 3: Glyoxylate + L-Glutamate => 2-Oxoglutarate + Glycine. Glycine + 2-Oxoglutarate <=> Glyoxylate + L-Glutamate (R00372, EC 2.6.1.44). Catalysed by alanine-glyoxylate transaminase / (R)-3-amino-2-methylpropionate-pyruvate transaminase: agxt2 (109069820); alanine-glyoxylate transaminase / serine-glyoxylate transaminase / serine-pyruvate transaminase: 109064890, agxtb (109064899), 109065221, agxta (109109756).
Alternative to step 5: Glyoxylate => Glycine. L-Alanine + Glyoxylate <=> Pyruvate + Glycine (R00369, EC 2.6.1.44). Catalysed by alanine-glyoxylate transaminase / (R)-3-amino-2-methylpropionate-pyruvate transaminase: agxt2; alanine-glyoxylate transaminase / serine-glyoxylate transaminase / serine-pyruvate transaminase: 109064890, agxtb, 109065221, agxta.
6. Glycine => L-Serine. 5,10-Methylenetetrahydrofolate + Glycine + H2O <=> Tetrahydrofolate + L-Serine (R00945, EC 2.1.2.1). Catalysed by glycine hydroxymethyltransferase: 109051580, 109113413, 122136526.
7. L-Serine + Glyoxylate <=> Hydroxypyruvate + Glycine (R00588, EC 2.6.1.45). Catalysed by alanine-glyoxylate transaminase / serine-glyoxylate transaminase / serine-pyruvate transaminase: 109064890, agxtb, 109065221, agxta.
8. Hydroxypyruvate => D-Glycerate. Reaction R01388 or R01392. No gene is listed for this step.
9. D-Glycerate => 3-Phospho-D-glycerate. Reaction R01514. No gene is listed for this step.
10. From the product of step 7: Glycine => Ammonia. Reaction R01221 (109062881, gldc, 109068193, dldh, 109094921, 109110595, 109088742, 109097556, gcshb, 122148610), as in step 4 of module M00621.

Malonate semialdehyde pathway, propanoyl-CoA => acetyl-CoA (module M00013, partly present):
1. Propanoyl-CoA => Propenoyl-CoA. Electron-transferring flavoprotein + Propanoyl-CoA <=> Reduced electron-transferring flavoprotein + Propenoyl-CoA (R04432, EC 1.3.8.1). Catalysed by butyryl-CoA dehydrogenase: acads (109098180), 122146482. Alternatively: Propanoyl-CoA + Oxygen <=> Propenoyl-CoA + Hydrogen peroxide (R12356, EC 1.3.3.6). Catalysed by acyl-CoA oxidase: acox3 (109067717), acox1 (109073412).
2. Propenoyl-CoA => 3-Hydroxypropionyl-CoA. 3-Hydroxypropionyl-CoA <=> Propenoyl-CoA + H2O (R03045, EC 4.2.1.17). Catalysed by enoyl-CoA hydratase: echs1 (109100825), 122147223.
3. 3-Hydroxypropionyl-CoA => 3-Hydroxypropanoate. 3-Hydroxypropanoate + CoA <=> 3-Hydroxypropionyl-CoA + H2O (R03158, EC 3.1.2.4). Catalysed by 3-hydroxyisobutyryl-CoA hydrolase: hibch (109091641), 122134165.
4. 3-Hydroxypropanoate => 3-Oxopropanoate. Reaction R01608. No gene is listed for this step.
5. 3-Oxopropanoate => Acetyl-CoA. 3-Oxopropanoate + CoA + NAD+ <=> Acetyl-CoA + CO2 + NADH + H+ (R00705, EC 1.2.1.18, 1.2.1.27). Catalysed by malonate-semialdehyde dehydrogenase (acetylating) / methylmalonate-semialdehyde dehydrogenase: 109089249, aldh6a1 (109089253), 109108510. Alternatively: 3-Oxopropanoate + CoA + NADP+ <=> Acetyl-CoA + CO2 + NADPH + H+ (R00706, EC 1.2.1.18). Catalysed by malonate-semialdehyde dehydrogenase (acetylating) / methylmalonate-semialdehyde dehydrogenase: 109089249, aldh6a1, 109108510.

C4-dicarboxylic acid cycle, NAD - malic enzyme type (module M00171, partly present):
1. Phosphoenolpyruvate => Oxaloacetate. Reaction R00345. No gene is listed for this step.
2. Oxaloacetate <=> L-Aspartate. L-Aspartate + 2-Oxoglutarate <=> Oxaloacetate + L-Glutamate (R00355, EC 2.6.1.1). Catalysed by aspartate aminotransferase, cytoplasmic: 109060878, 109069838, got1 (109077416), got1l1 (109104602); aspartate aminotransferase, mitochondrial: 109094318, got2a (109110584), 122140433, 122145669.
3. L-Aspartate <=> Oxaloacetate. Reaction R00355 (109060878, 109069838, got1, got1l1, 109094318, got2a, 122140433, 122145669), as in step 2 of module M00171.
4. Oxaloacetate <=> (S)-Malate. Reaction R00342 (mdh1aa, mdh1ab, 109108490, mdh2, 109088184, 122134115), as in step 10 of module M00009.
5. (S)-Malate <=> Pyruvate. (S)-Malate + NAD+ <=> Pyruvate + CO2 + NADH + H+ (R00214, EC 1.1.1.38). Catalysed by malate dehydrogenase (oxaloacetate-decarboxylating): 109057944, 109072939, me2 (109095744).
6. Pyruvate <=> L-Alanine. L-Alanine + 2-Oxoglutarate <=> Pyruvate + L-Glutamate (R00258, EC 2.6.1.2). Catalysed by alanine transaminase: si:ch211-217a12.1 (109051764), 109056297, 109056298, 109069447, 109071345, gpt (109093787), gptl (109112940).
7. L-Alanine <=> Pyruvate. Reaction R00258 (si:ch211-217a12.1, 109056297, 109056298, 109069447, 109071345, gpt, gptl), as in step 6 of module M00171.
8. Pyruvate => Phosphoenolpyruvate. Reaction R00206. No gene is listed for this step.

Further reactions:
Crotonoyl-CoA <=> (S)-3-Hydroxybutanoyl-CoA. (S)-3-Hydroxybutanoyl-CoA <=> Crotonoyl-CoA + H2O (R03026, EC 4.2.1.17). Catalysed by enoyl-CoA hydratase: echs1, 122147223.
Acetoacetyl-CoA <=> Acetyl-CoA. 2 Acetyl-CoA <=> CoA + Acetoacetyl-CoA (R00238, EC 2.3.1.9). Catalysed by acetyl-CoA C-acetyltransferase: 122138745, acat1 (122138747), acat2 (122140993), 122148990.
(2S)-Ethylmalonyl-CoA <=> (2R)-Ethylmalonyl-CoA (R09979, EC 5.1.99.1). Catalysed by methylmalonyl-CoA/ethylmalonyl-CoA epimerase: mcee.
Pyruvate => Oxaloacetate. ATP + Pyruvate + HCO3- <=> ADP + Orthophosphate + Oxaloacetate (R00344, EC 6.4.1.1). Catalysed by pyruvate carboxylase: pcxa (109080026), 109112177, 122145671.
D-Glycerate => 2-Phospho-D-glycerate. D-Glycerate + ATP <=> 2-Phospho-D-glycerate + ADP (R08572, EC 2.7.1.165). Catalysed by glycerate 2-kinase: glyctk (109093978), 109093981.
Acetate => Acetyl-CoA. ATP + Acetate + CoA <=> AMP + Diphosphate + Acetyl-CoA (R00235, EC 6.2.1.1). Catalysed by acetyl-CoA synthetase: 109046846, 109047057, 109053990, 109057466, acss1 (109081961).
Glycerone => Glycerone phosphate. ATP + Glycerone <=> ADP + Glycerone phosphate (R01011, EC 2.7.1.29). Catalysed by triose/dihydroxyacetone kinase / FAD-AMP lyase (cyclizing): tkfc (109093694).
(S)-Malate <=> Pyruvate + CO2. (S)-Malate + NADP+ <=> Pyruvate + CO2 + NADPH + H+ (R00216, EC 1.1.1.40). Catalysed by malate dehydrogenase (oxaloacetate-decarboxylating)(NADP+): 109070724, 109094983, me1 (109106588), 109106606.
D-Ribose 5-phosphate <=> 5-Phospho-alpha-D-ribose 1-diphosphate. ATP + D-Ribose 5-phosphate <=> AMP + 5-Phospho-alpha-D-ribose 1-diphosphate (R01049, EC 2.7.6.1). Catalysed by ribose-phosphate pyrophosphokinase: 109101815, 122137431, 122143525.
2-Oxoglutarate <=> L-Glutamate. L-Glutamate + NADP+ + H2O <=> 2-Oxoglutarate + Ammonia + NADPH + H+ (R00248, EC 1.4.1.3). Catalysed by glutamate dehydrogenase (NAD(P)+): 109047030, 109051632, 109067824, 109099923, glud1b (109099924).
Pyruvate => Acetyl-CoA. Pyruvate + CoA + NAD+ <=> Acetyl-CoA + CO2 + NADH + H+ (R00209, EC 1.2.1.104). Catalysed by pyruvate dehydrogenase E1 component subunit alpha: pdha1a (109062383), pdha1b (109090261), 122143707; pyruvate dehydrogenase E1 component subunit beta: pdhb (109054509), pdhb (109076924); dihydrolipoyl dehydrogenase: 109068193, dldh; pyruvate dehydrogenase E2 component (dihydrolipoyllysine-residue acetyltransferase): dlat (109079646), 109082732.
Butanoyl-CoA => Crotonoyl-CoA. Butanoyl-CoA + FAD <=> FADH2 + Crotonoyl-CoA (R01175, EC 1.3.3.6, 1.3.8.1). Catalysed by acyl-CoA oxidase: acox3, acox1; butyryl-CoA dehydrogenase: acads, 122146482.
2-Oxoglutarate => Succinyl-CoA. 2-Oxoglutarate + CoA + NAD+ <=> Succinyl-CoA + CO2 + NADH + H+ (R08549, EC 1.2.1.105). Catalysed by 2-oxoglutarate dehydrogenase E1 component: ogdhb, ogdhl, 109097361, 109107205, 109107634; dihydrolipoyl dehydrogenase: 109068193, dldh; 2-oxoglutarate dehydrogenase E2 component (dihydrolipoamide succinyltransferase): dlst, 122140210.
alpha-D-Glucose 6-phosphate <=> beta-D-Fructose 6-phosphate (R02740, EC 5.3.1.9). Catalysed by glucose-6-phosphate isomerase: gpib, 109101932, 109101937.
L-Serine => Ammonia + Pyruvate. L-Serine <=> Pyruvate + Ammonia (R00220, EC 4.3.1.17, 4.3.1.19). Catalysed by threonine dehydratase: 109071692, 109106582; L-serine/L-threonine ammonia-lyase: sdsl (109069318).
Ammonia => Carbamoyl phosphate. 2 ATP + Ammonia + CO2 + H2O <=> 2 ADP + Orthophosphate + Carbamoyl phosphate (R00149, EC 6.3.4.16). Catalysed by carbamoyl-phosphate synthase (ammonia): cps1 (109083580).
Formaldehyde => Formate. S-Formylglutathione + H2O <=> Formate + Glutathione (R00527, EC 3.1.2.12). Catalysed by S-formylglutathione hydrolase: 109095824, esd (109095826).
Formaldehyde => Formate. S-(Hydroxymethyl)glutathione + NAD+ <=> S-Formylglutathione + NADH + H+ (R06983, EC 1.1.1.284). Catalysed by S-(hydroxymethyl)glutathione dehydrogenase / alcohol dehydrogenase: 109086472, zgc:77938 (109089851), adh5 (109098299), 109100515, 109100516, 109100517.
D-Glucono-1,5-lactone => D-Gluconic acid. D-Glucono-1,5-lactone + H2O <=> D-Gluconic acid (R01519, EC 3.1.1.17). Catalysed by gluconolactonase: rgn (109064102), 109068127.

Modules complete in this genome:
Serine biosynthesis, glycerate-3P => serine (M00020)
Citrate cycle, first carbon oxidation, oxaloacetate => 2-oxoglutarate (M00010)
Citrate cycle, second carbon oxidation, 2-oxoglutarate => oxaloacetate (M00011)
Glycolysis, core module involving three-carbon compounds (M00002)
Pentose phosphate pathway (Pentose phosphate cycle) (M00004)
PRPP biosynthesis, ribose-5P => PRPP (M00005)
Pentose phosphate pathway, oxidative phase, glucose-6P => ribulose-5P (M00006)
Glycolysis (Embden-Meyerhof pathway), glucose => pyruvate (M00001)
Pentose phosphate pathway, non-oxidative phase, fructose-6P => ribose-5P (M00007)
Citrate cycle (TCA cycle, Krebs cycle) (M00009)
Propanoyl-CoA metabolism, propanoyl-CoA => succinyl-CoA (M00741)
Glycine cleavage system (M00621)
Pyruvate oxidation, pyruvate => acetyl-CoA (M00307)
